# Phenylalanine metabolism - Rhodococcus sp. WMMA185
KEGG pathway rhw00360
Organism: Rhodococcus sp. WMMA185 (Prokaryotes > Bacteria > Actinomycetota > Rhodococcus)
The steps and any description are KEGG's general ones. This genome's genes are matched to them by orthology.
Class: Metabolism > Amino acid metabolism

Phenylacetate degradation, phenylaxetate => acetyl-CoA/succinyl-CoA (module M00878, partly present):
(1) Phenylacetic acid => Phenylacetyl-CoA. Reaction R02539. No gene is listed for this step.
(2) Phenylacetyl-CoA => 2-(1,2-Epoxy-1,2-dihydrophenyl)acetyl-CoA. Phenylacetyl-CoA + Oxygen + NADPH + H+ <=> 2-(1,2-Epoxy-1,2-dihydrophenyl)acetyl-CoA + H2O + NADP+ (R09838, EC 1.14.13.149). Catalysed by ring-1,2-phenylacetyl-CoA epoxidase subunit PaaA: BFN03_19245; ring-1,2-phenylacetyl-CoA epoxidase subunit PaaB: BFN03_19250; ring-1,2-phenylacetyl-CoA epoxidase subunit PaaC: BFN03_19255; ring-1,2-phenylacetyl-CoA epoxidase subunit PaaD: BFN03_19260; ring-1,2-phenylacetyl-CoA epoxidase subunit PaaE: BFN03_19265.
(3) 2-(1,2-Epoxy-1,2-dihydrophenyl)acetyl-CoA <=> 2-Oxepin-2(3H)-ylideneacetyl-CoA (R09837, EC 5.3.3.18). Catalysed by 2-(1,2-epoxy-1,2-dihydrophenyl)acetyl-CoA isomerase: BFN03_19240.
(4) 2-Oxepin-2(3H)-ylideneacetyl-CoA => 3-Oxo-5,6-dehydrosuberyl-CoA semialdehyde. 2-Oxepin-2(3H)-ylideneacetyl-CoA + H2O <=> 3-Oxo-5,6-dehydrosuberyl-CoA semialdehyde (R09836, EC 3.3.2.12). Catalysed by oxepin-CoA hydrolase / 3-oxo-5,6-dehydrosuberyl-CoA semialdehyde dehydrogenase: BFN03_19225.
(5) 3-Oxo-5,6-dehydrosuberyl-CoA semialdehyde => 3-Oxo-5,6-dehydrosuberyl-CoA. 3-Oxo-5,6-dehydrosuberyl-CoA semialdehyde + NADP+ + H2O <=> 3-Oxo-5,6-dehydrosuberyl-CoA + NADPH + H+ (R09820, EC 1.2.1.91). Catalysed by oxepin-CoA hydrolase / 3-oxo-5,6-dehydrosuberyl-CoA semialdehyde dehydrogenase: BFN03_19225.
(6) 3-Oxo-5,6-dehydrosuberyl-CoA => 5-Carboxy-2-pentenoyl-CoA. 3-Oxo-5,6-dehydrosuberyl-CoA + CoA <=> 5-Carboxy-2-pentenoyl-CoA + Acetyl-CoA (R09839, EC 2.3.1.223). Catalysed by 2-(1,2-epoxy-1,2-dihydrophenyl)acetyl-CoA isomerase: BFN03_19240.
(7) 5-Carboxy-2-pentenoyl-CoA => (3S)-3-Hydroxyadipyl-CoA. 5-Carboxy-2-pentenoyl-CoA + H2O <=> (3S)-3-Hydroxyadipyl-CoA (R06942, EC 4.2.1.17). Catalysed by enoyl-CoA hydratase: BFN03_11435, BFN03_17005, BFN03_05195.
(8) (3S)-3-Hydroxyadipyl-CoA => 3-Oxoadipyl-CoA. (3S)-3-Hydroxyadipyl-CoA + NAD+ <=> 3-Oxoadipyl-CoA + NADH + H+ (R06941, EC 1.1.1.157). Catalysed by 3-hydroxybutyryl-CoA dehydrogenase: BFN03_12945, BFN03_00530, BFN03_19235, BFN03_13355.
(9) 3-Oxoadipyl-CoA => Succinyl-CoA. Reaction R00829. No gene is listed for this step.

Further reactions:
trans-Cinnamate => cis-3-(3-Carboxyethenyl)-3,5-cyclohexadiene-1,2-diol. trans-Cinnamate + Oxygen + NADH + H+ <=> cis-3-(3-Carboxyethenyl)-3,5-cyclohexadiene-1,2-diol + NAD+ (R06783, EC 1.14.12.19). Catalysed by 3-phenylpropionate/trans-cinnamate dioxygenase ferredoxin reductase component: BFN03_10760, BFN03_15850; 3-phenylpropionate/trans-cinnamate dioxygenase ferredoxin component: BFN03_15840.
2-Hydroxy-2,4-pentadienoate => 4-Hydroxy-2-oxopentanoate. 2-Hydroxy-2,4-pentadienoate + H2O <=> 4-Hydroxy-2-oxopentanoate (R02601, EC 4.2.1.80). Catalysed by 2-keto-4-pentenoate hydratase: BFN03_15235.
4-Hydroxy-2-oxopentanoate => Acetaldehyde. Acetaldehyde + Pyruvate <=> 4-Hydroxy-2-oxopentanoate (R00750, EC 4.1.3.39). Catalysed by 4-hydroxy 2-oxovalerate aldolase: BFN03_15225.
Acetaldehyde <=> Acetyl-CoA. Acetaldehyde + CoA + NAD+ <=> Acetyl-CoA + NADH + H+ (R00228, EC 1.2.1.10). Catalysed by acetaldehyde dehydrogenase: BFN03_15230.
Phenylpropanoate => cis-3-(Carboxy-ethyl)-3,5-cyclo-hexadiene-1,2-diol. Phenylpropanoate + Oxygen + NADH + H+ <=> cis-3-(Carboxy-ethyl)-3,5-cyclo-hexadiene-1,2-diol + NAD+ (R06782, EC 1.14.12.19). Catalysed by 3-phenylpropionate/trans-cinnamate dioxygenase ferredoxin reductase component: BFN03_10760, BFN03_15850; 3-phenylpropionate/trans-cinnamate dioxygenase ferredoxin component: BFN03_15840.
Phenylacetyl-CoA => Phenylacetic acid. Phenylacetyl-CoA + H2O <=> Phenylacetic acid + CoA (R09840, EC 3.1.2.-). Catalysed by acyl-CoA thioesterase: BFN03_19215.
Phenylpyruvate <=> L-Phenylalanine. L-Phenylalanine + 2-Oxoglutarate <=> Phenylpyruvate + L-Glutamate (R00694, EC 2.6.1.9). Catalysed by histidinol-phosphate aminotransferase: BFN03_09220, BFN03_16810, BFN03_10120.
D-Phenylalanine => Phenylpyruvate. D-Phenylalanine + H2O + Quinone <=> Phenylpyruvate + Ammonia + Hydroquinone (R01374, EC 1.4.5.1). Catalysed by D-amino-acid dehydrogenase: BFN03_13095.
Phenylpyruvate => 2-Hydroxyphenylacetate. Phenylpyruvate + Oxygen <=> 2-Hydroxyphenylacetate + CO2 (R01372, EC 1.13.11.27). Catalysed by 4-hydroxyphenylpyruvate dioxygenase: BFN03_12605, BFN03_19105.
Phenylacetaldehyde <=> Phenylacetic acid. Phenylacetaldehyde + NAD+ + H2O <=> Phenylacetic acid + NADH + H+ (R02536, EC 1.2.1.5). Catalysed by aldehyde dehydrogenase (NAD(P)+): BFN03_11900.
Phenylacetaldehyde <=> Phenylacetic acid. Phenylacetaldehyde + NADP+ + H2O <=> Phenylacetic acid + NADPH + H+ (R02537, EC 1.2.1.5). Catalysed by aldehyde dehydrogenase (NAD(P)+): BFN03_11900.
2-Phenylacetamide => Phenylacetic acid. 2-Phenylacetamide + H2O <=> Phenylacetic acid + Ammonia (R02540, EC 3.5.1.4). Catalysed by amidase: BFN03_10315, BFN03_03390, BFN03_17340.
L-Phenylalanine => 2-Phenylacetamide. L-Phenylalanine + Oxygen <=> 2-Phenylacetamide + CO2 (R00698, EC 1.11.1.21). Catalysed by catalase-peroxidase: BFN03_00965.

Compounds on the reference map, across all species:
Pyruvate; Acetyl-CoA; Succinate; L-Phenylalanine; L-Tyrosine; Acetaldehyde; Succinyl-CoA; Fumarate; Phenylpyruvate; trans-Cinnamate; Benzoyl-CoA; Phenylacetyl-CoA; 2-Hydroxy-2,4-pentadienoate; Phenylacetaldehyde; 4-Hydroxyphenylacetate; 3-(2-Hydroxyphenyl)propanoate; trans-2-Hydroxycinnamate; alpha-Oxo-benzeneacetic acid; 3-Oxoadipyl-CoA; D-Phenylalanine; 2-Phenylacetamide; 2-Hydroxy-3-phenylpropenoate; N-Acetyl-L-phenylalanine; 4-Hydroxy-2-oxopentanoate; 3-(2,3-Dihydroxyphenyl)propanoate; Phenylacetylglutamine; 2-Hydroxy-6-oxonona-2,4-diene-1,9-dioate; Phenethylamine; 3-Hydroxyphenylacetate; Phenylacetylglycine; Phenyllactate; Phenylpropanoate; 2-Hydroxyphenylacetate; Phenylethyl alcohol; 2,6-Dihydroxyphenylacetate; Phenylacetic acid; 3-(3-Hydroxyphenyl)propanoic acid; cis-3-(Carboxy-ethyl)-3,5-cyclo-hexadiene-1,2-diol; trans-3-Hydroxycinnamate; cis-3-(3-Carboxyethenyl)-3,5-cyclohexadiene-1,2-diol; trans-2,3-Dihydroxycinnamate; 2-Hydroxy-6-ketononatrienedioate; 5-Carboxy-2-pentenoyl-CoA; (3S)-3-Hydroxyadipyl-CoA; Phenylglyoxylyl-CoA; 3-Oxo-5,6-dehydrosuberyl-CoA; 3-Oxo-5,6-dehydrosuberyl-CoA semialdehyde; 2-Oxepin-2(3H)-ylideneacetyl-CoA; 2-(1,2-Epoxy-1,2-dihydrophenyl)acetyl-CoA

Related pathways:
Glycolysis / Gluconeogenesis; Citrate cycle (TCA cycle); Tyrosine metabolism; Benzoate degradation; Phenylalanine, tyrosine and tryptophan biosynthesis; Styrene degradation
